C4 photosynthetic carbon assimilation cycle, NADP-ME type in an organism or community that the file does not name
Subsystem of output_orthofinder_from_UTI89 (PaulineGHG/aucomana), a genome-scale metabolic model of an organism or community that the file does not name. It holds 4 reactions and 5 genes.

- (S)-malate + NADP+ <-> H+ + NADPH + oxaloacetate in the cytosol. NADP-dependent malate dehydrogenase, encoded by LF82_1255.
- (S)-malate + NADP+ -> pyruvate + CO2 + NADPH in the cytosol. NADP-dependent malate dehydrogenase, encoded by LF82_1255.
- phosphoenolpyruvate + hydrogencarbonate -> phosphate + oxaloacetate in the cytosol. phosphoenolpyruvate carboxylase subunit, encoded by LF82_1696.
- hydrogencarbonate + H+ <-> CO2 + H2O in the cytosol. carnitine operon protein CaiE, encoded by (LF82_0261) or (LF82_0264) or (LF82_2744).